EcanceriGB1 (maureencarey/paradigm): Triacylglycerol biosynthesis
Organism: an organism or community that the file does not name
8 reactions.
The model file names no subsystems; reactions are grouped by the subsystem or pathway that their identifiers have in BiGG, VMH, KEGG or MetaCyc, so a group may be only a fragment of its pathway.

1. Phospholipid: diacylglycerol acyltransferase (16:1(9Z)/14:0/18:2(9Z,12Z))
   1,2-Diacyl-sn-glycerol(16:1(9Z)/14:0) + Phosphatidylcholine(20:5(5Z,8Z,11Z,14Z,17Z)/18:2(9Z,12Z)) -> 1-20:5(5Z,8Z,11Z,14Z,17Z)-2-lysophosphatidylcholine + Triacylglycerol (16:1(9Z)/14:0/18:2(9Z,12Z))  (cytoplasm)

2. Phospholipid: diacylglycerol acyltransferase (16:0/16:0/18:2(9Z,12Z))
   1,2-Diacyl-sn-glycerol (dihexadecanoyl, n-C16:0) + Phosphatidylcholine(16:0/18:2(9Z,12Z)) -> 1-16:0-2-lysophosphatidylcholine + Triacylglycerol (16:0/16:0/18:2(9Z,12Z))  (cytoplasm)

3. Acyl-CoA: diacylglycerol acyltransferase (16:0/20:5(5Z,8Z,11Z,14Z,17Z)/18:2(9Z,12Z))
   1,2-Diacyl-sn-glycerol(16:0/20:5(5Z,8Z,11Z,14Z,17Z)) + Linoleic coenzyme A -> Coenzyme A + Triacylglycerol (16:0/20:5(5Z,8Z,11Z,14Z,17Z)/18:2(9Z,12Z))  (cytoplasm)

4. Phospholipid: diacylglycerol acyltransferase (16:1(9Z)/16:1(9Z)/18:2(9Z,12Z))
   1,2-Diacyl-sn-glycerol (dihexadec-9-enoyl, n-C16:1) + Phosphatidylethanolamine(18:0/18:2(9Z,12Z)) -> 1-Acyl-sn-glycero-3-phosphoethanolamine (n-C18:0) + Triacylglycerol (16:1(9Z)/16:1(9Z)/18:2(9Z,12Z))  (cytoplasm)

5. Phospholipid: diacylglycerol acyltransferase (16:0/20:5(5Z,8Z,11Z,14Z,17Z)/18:2(9Z,12Z))
   1,2-Diacyl-sn-glycerol(16:0/20:5(5Z,8Z,11Z,14Z,17Z)) + Phosphatidylethanolamine(18:1(9Z)/18:2(9Z,12Z)) -> 1-Acyl-sn-glycero-3-phosphoethanolamine (n-C18:1) + Triacylglycerol (16:0/20:5(5Z,8Z,11Z,14Z,17Z)/18:2(9Z,12Z))  (cytoplasm)

6. Phospholipid: diacylglycerol acyltransferase (16:1(9Z)/16:1(9Z)/18:2(9Z,12Z))
   1,2-Diacyl-sn-glycerol (dihexadec-9-enoyl, n-C16:1) + Phosphatidylcholine(18:1(9Z)/18:2(9Z,12Z)) -> 1-18:1(9Z)-2-lysophosphatidylcholine + Triacylglycerol (16:1(9Z)/16:1(9Z)/18:2(9Z,12Z))  (cytoplasm)

7. Phospholipid: diacylglycerol acyltransferase (16:1(9Z)/14:0/18:2(9Z,12Z))
   1,2-Diacyl-sn-glycerol(16:1(9Z)/14:0) + Phosphatidylethanolamine(22:6(4Z,7Z,10Z,13Z,16Z,19Z)/18:2(9Z,12Z)) -> 1-22:6(4Z,7Z,10Z,13Z,16Z,19Z)-2-lysophosphatidylethanolamine + Triacylglycerol (16:1(9Z)/14:0/18:2(9Z,12Z))  (cytoplasm)

8. Phospholipid: diacylglycerol acyltransferase (16:0/16:0/18:2(9Z,12Z))
   1,2-Diacyl-sn-glycerol (dihexadecanoyl, n-C16:0) + Phosphatidylethanolamine(22:6(4Z,7Z,10Z,13Z,16Z,19Z)/18:2(9Z,12Z)) -> 1-22:6(4Z,7Z,10Z,13Z,16Z,19Z)-2-lysophosphatidylethanolamine + Triacylglycerol (16:0/16:0/18:2(9Z,12Z))  (cytoplasm)